One subsystem of SRR9222406.asm1 (Gibbons-Lab/2021_microbiome_course_data), a genome-scale metabolic model of an organism or community that the file does not name: 5 reactions and 6 genes.
The model file names no subsystems; reactions are grouped by the subsystem or pathway that their identifiers have in BiGG, VMH, KEGG or MetaCyc, so a group may be only a fragment of its pathway.

1. Acetyl-CoA synthase (propionate), EC 6.2.1.17
   ATP + CoA + Propionate (n-C3:0) -> AMP + Propanoyl-CoA + Diphosphate  (cytosol)
   Genes: k141_478_197 or k141_852_218

2. PACPT_1
   CoA + Propionyladenylate <-> AMP + Propanoyl-CoA  (cytosol)
   Genes: k141_478_197

3. Propionyl-CoA carboxylase, EC 6.4.1.3
   ATP + Bicarbonate + Propanoyl-CoA -> ADP + H+ + (S)-Methylmalonyl-CoA + Phosphate  (cytosol)
   Genes: k141_192_47 or k141_694_38 or (k141_694_39 and k141_767_84)

4. APAT_1
   ATP + Propionate (n-C3:0) <-> Propionyladenylate + Diphosphate  (cytosol)
   Genes: k141_478_197

5. (S)-Methylmalonate semialdehyde:NAD+ oxidoreductase (CoA-propanoylating), EC 1.2.1.27
   CoA + (S)-Methylmalonate semialdehyde + NAD+ -> CO2 + NADH + Propanoyl-CoA  (cytosol)

Genes: k141_478_197, k141_852_218, k141_192_47, k141_694_38, k141_694_39, k141_767_84

Subsystem: Propanoate metabolism